purine nucleobases degradation I (anaerobic) in Isoalcanivorax pacificus
Subsystem of Alcanivorax-pacificus (paromita98/RECONSTRUCTION-OF-GENOME-SCALE-METABOLIC-MODEL), a genome-scale metabolic model of Isoalcanivorax pacificus. It holds 3 reactions and 3 genes.

reaction | equation | compartment | EC | gene rule | PMID
ATP:acetate phosphotransferase | ATP + Acetate ⇌ ADP + Acetylphosphate | cytosol | 2.7.2.15, 2.7.2.1 | NZ_CP004387_1_867508_866345 | -
5,10-Methenyltetrahydrofolate 5-hydrolase(decyclizing) | H2O + 5-10-Methenyltetrahydrofolate ⇌ H+ + 10-Formyltetrahydrofolate | cytosol | 3.5.4.9 | NZ_CP004387_1_2198625_2199458 | -
10-Formyltetrahydrofolate amidohydrolase | H2O + 10-Formyltetrahydrofolate → H+ + Formate + Tetrahydrofolate | cytosol | 3.5.1.10 | NZ_CP004387_1_2431917_2431069 | -